# Biosynthesis of amino acids - Halanaeroarchaeum sulfurireducens M27-SA2
KEGG pathway hsf01230
Organism: Halanaeroarchaeum sulfurireducens M27-SA2 (Prokaryotes > Archaea > Methanobacteriota > Halanaeroarchaeum)
Genes are placed on KEGG's reference pathway by orthology. The organism may not use every step.
Class: Pathway map

[Valine/isoleucine biosynthesis, pyruvate => valine / 2-oxobutanoate => isoleucine (module M00019, complete in this genome)]
1) Pyruvate => (S)-2-Acetolactate. (S)-2-Acetolactate + CO2 <=> 2 Pyruvate (R00226, EC 2.2.1.6). Catalysed by acetolactate synthase I/II/III large subunit: ilvH1 (HLASA_1845); acetolactate synthase I/III small subunit: ilvH2 (HLASA_1846).
2) (S)-2-Acetolactate <=> 3-Hydroxy-3-methyl-2-oxobutanoic acid (R05071, EC 1.1.1.86). Catalysed by ketol-acid reductoisomerase: ilvC (HLASA_1847).
3) 3-Hydroxy-3-methyl-2-oxobutanoic acid => (R)-2,3-Dihydroxy-3-methylbutanoate. (R)-2,3-Dihydroxy-3-methylbutanoate + NADP+ <=> 3-Hydroxy-3-methyl-2-oxobutanoic acid + NADPH + H+ (R04440, EC 1.1.1.86). Catalysed by ketol-acid reductoisomerase: ilvC.
- Alternative to steps 2-3: (S)-2-Acetolactate => (R)-2,3-Dihydroxy-3-methylbutanoate. (R)-2,3-Dihydroxy-3-methylbutanoate + NADP+ <=> (S)-2-Acetolactate + NADPH + H+ (R04439, EC 1.1.1.86). Catalysed by ketol-acid reductoisomerase: ilvC.
4) (R)-2,3-Dihydroxy-3-methylbutanoate => 3-Methyl-2-oxobutanoic acid. (R)-2,3-Dihydroxy-3-methylbutanoate <=> 3-Methyl-2-oxobutanoic acid + H2O (R04441, EC 4.2.1.9). Catalysed by dihydroxy-acid dehydratase: ilvD (HLASA_0990).
5) 3-Methyl-2-oxobutanoic acid <=> L-Valine. L-Valine + 2-Oxoglutarate <=> 3-Methyl-2-oxobutanoic acid + L-Glutamate (R01214, EC 2.6.1.42). Catalysed by branched-chain amino acid aminotransferase: ilvE (HLASA_0222), pabC (HLASA_1863).
6) New starting compound: 2-Oxobutanoate => (S)-2-Aceto-2-hydroxybutanoate. Pyruvate + 2-Oxobutanoate <=> (S)-2-Aceto-2-hydroxybutanoate + CO2 (R08648, EC 2.2.1.6). Catalysed by acetolactate synthase I/II/III large subunit: ilvH1; acetolactate synthase I/III small subunit: ilvH2.
7) (S)-2-Aceto-2-hydroxybutanoate <=> (R)-3-Hydroxy-3-methyl-2-oxopentanoate (R05069, EC 1.1.1.86). Catalysed by ketol-acid reductoisomerase: ilvC.
8) (R)-3-Hydroxy-3-methyl-2-oxopentanoate => (R)-2,3-Dihydroxy-3-methylpentanoate. (R)-2,3-Dihydroxy-3-methylpentanoate + NADP+ <=> (R)-3-Hydroxy-3-methyl-2-oxopentanoate + NADPH + H+ (R05068, EC 1.1.1.86). Catalysed by ketol-acid reductoisomerase: ilvC.
9) (R)-2,3-Dihydroxy-3-methylpentanoate => (S)-3-Methyl-2-oxopentanoic acid. (R)-2,3-Dihydroxy-3-methylpentanoate <=> (S)-3-Methyl-2-oxopentanoic acid + H2O (R05070, EC 4.2.1.9). Catalysed by dihydroxy-acid dehydratase: ilvD.
10) (S)-3-Methyl-2-oxopentanoic acid <=> L-Isoleucine. L-Isoleucine + 2-Oxoglutarate <=> (S)-3-Methyl-2-oxopentanoic acid + L-Glutamate (R02199, EC 2.6.1.42). Catalysed by branched-chain amino acid aminotransferase: ilvE, pabC.

[Glycolysis, core module involving three-carbon compounds (module M00002, complete in this genome)]
1) Glycerone phosphate <=> D-Glyceraldehyde 3-phosphate. D-Glyceraldehyde 3-phosphate <=> Glycerone phosphate (R01015, EC 5.3.1.1). Catalysed by triosephosphate isomerase (TIM): tpiA (HLASA_1539).
2) D-Glyceraldehyde 3-phosphate <=> 3-Phospho-D-glyceroyl phosphate. D-Glyceraldehyde 3-phosphate + Orthophosphate + NAD+ <=> 3-Phospho-D-glyceroyl phosphate + NADH + H+ (R01061, EC 1.2.1.59). Catalysed by glyceraldehyde-3-phosphate dehydrogenase (NAD(P)+) (phosphorylating): gapB (HLASA_0349). Alternatively: D-Glyceraldehyde 3-phosphate + Orthophosphate + NADP+ <=> 3-Phospho-D-glyceroyl phosphate + NADPH + H+ (R01063, EC 1.2.1.59). Catalysed by glyceraldehyde-3-phosphate dehydrogenase (NAD(P)+) (phosphorylating): gapB.
3) 3-Phospho-D-glyceroyl phosphate <=> 3-Phospho-D-glycerate. ATP + 3-Phospho-D-glycerate <=> ADP + 3-Phospho-D-glyceroyl phosphate (R01512, EC 2.7.2.3). Catalysed by phosphoglycerate kinase: pgk (HLASA_1617).
4) 3-Phospho-D-glycerate <=> 2-Phospho-D-glycerate. 2-Phospho-D-glycerate <=> 3-Phospho-D-glycerate (R01518, EC 5.4.2.12). Catalysed by 2,3-bisphosphoglycerate-independent phosphoglycerate mutase: gpmI (HLASA_1912).
5) 2-Phospho-D-glycerate <=> Phosphoenolpyruvate. 2-Phospho-D-glycerate <=> Phosphoenolpyruvate + H2O (R00658, EC 4.2.1.11). Catalysed by enolase 1/2/3: eno (HLASA_1442).
6) Phosphoenolpyruvate => Pyruvate. ATP + Pyruvate <=> ADP + Phosphoenolpyruvate (R00200, EC 2.7.1.40). Catalysed by pyruvate kinase: pykF (HLASA_0635).

[Tryptophan biosynthesis, chorismate => tryptophan (module M00023, complete in this genome)]
1) Chorismate => Anthranilate. Chorismate + Ammonia <=> Anthranilate + Pyruvate + H2O (R00985, EC 4.1.3.27). Catalysed by anthranilate synthase component I: trpE2 (HLASA_1724); anthranilate synthase component II: trpE1 (HLASA_1723), pabA (HLASA_1862). Alternatively: Chorismate + L-Glutamine <=> Anthranilate + Pyruvate + L-Glutamate (R00986, EC 4.1.3.27). Catalysed by anthranilate synthase component I: trpE2; anthranilate synthase component II: trpE1, pabA.
2) Anthranilate => N-(5-Phospho-D-ribosyl)anthranilate. N-(5-Phospho-D-ribosyl)anthranilate + Diphosphate <=> Anthranilate + 5-Phospho-alpha-D-ribose 1-diphosphate (R01073, EC 2.4.2.18). Catalysed by anthranilate phosphoribosyltransferase: trpD (HLASA_1726).
3) N-(5-Phospho-D-ribosyl)anthranilate <=> 1-(2-Carboxyphenylamino)-1-deoxy-D-ribulose 5-phosphate (R03509, EC 5.3.1.24). Catalysed by phosphoribosylanthranilate isomerase: trpF (HLASA_1725).
4) 1-(2-Carboxyphenylamino)-1-deoxy-D-ribulose 5-phosphate => Indoleglycerol phosphate. 1-(2-Carboxyphenylamino)-1-deoxy-D-ribulose 5-phosphate <=> Indoleglycerol phosphate + CO2 + H2O (R03508, EC 4.1.1.48). Catalysed by indole-3-glycerol phosphate synthase: trpC (HLASA_0616).
5) Indoleglycerol phosphate => L-Tryptophan. L-Serine + Indoleglycerol phosphate <=> L-Tryptophan + D-Glyceraldehyde 3-phosphate + H2O (R02722, EC 4.2.1.20). Catalysed by tryptophan synthase alpha chain: trpA (HLASA_0618); tryptophan synthase beta chain: trpB1 (HLASA_0371), trpB2 (HLASA_0617).

[Threonine biosynthesis, aspartate => homoserine => threonine (module M00018, complete in this genome)]
1) L-Aspartate => 4-Phospho-L-aspartate. ATP + L-Aspartate <=> ADP + 4-Phospho-L-aspartate (R00480, EC 2.7.2.4). Catalysed by aspartate kinase: lysC (HLASA_0007).
2) 4-Phospho-L-aspartate => L-Aspartate 4-semialdehyde. L-Aspartate 4-semialdehyde + Orthophosphate + NADP+ <=> 4-Phospho-L-aspartate + NADPH + H+ (R02291, EC 1.2.1.11). Catalysed by aspartate-semialdehyde dehydrogenase: asd (HLASA_1672).
3) L-Aspartate 4-semialdehyde => L-Homoserine. L-Homoserine + NAD+ <=> L-Aspartate 4-semialdehyde + NADH + H+ (R01773, EC 1.1.1.3). Catalysed by homoserine dehydrogenase: thrA (HLASA_0333). Alternatively: L-Homoserine + NADP+ <=> L-Aspartate 4-semialdehyde + NADPH + H+ (R01775, EC 1.1.1.3). Catalysed by homoserine dehydrogenase: thrA.
4) L-Homoserine => O-Phospho-L-homoserine. ATP + L-Homoserine <=> ADP + O-Phospho-L-homoserine (R01771, EC 2.7.1.39). Catalysed by homoserine kinase: thrB (HLASA_1851).
5) O-Phospho-L-homoserine => L-Threonine. O-Phospho-L-homoserine + H2O <=> L-Threonine + Orthophosphate (R01466, EC 4.2.3.1). Catalysed by threonine synthase: thrC1 (HLASA_0789), thrC2 (HLASA_2176).

[Ornithine biosynthesis, mediated by LysW, glutamate => ornithine (module M00763, complete in this genome)]
1) L-Glutamate => LysW-L-glutamate. L-Glutamate + alpha-Aminoadipate carrier protein LysW + ATP <=> LysW-L-glutamate + ADP + Orthophosphate (R10929, EC 6.3.2.60). Catalysed by glutamate---[amino group carrier protein] ligase: argA (HLASA_2171).
2) LysW-L-glutamate => LysW-L-glutamyl 5-phosphate. LysW-L-glutamate + ATP <=> LysW-L-glutamyl 5-phosphate + ADP (R10930, EC 2.7.2.19). Catalysed by [amino group carrier protein]-L-2-aminoadipate/L-glutamate 6-kinase: argB (HLASA_2173).
3) LysW-L-glutamyl 5-phosphate => LysW-L-glutamate 5-semialdehyde. LysW-L-glutamyl 5-phosphate + NADPH + H+ <=> LysW-L-glutamate 5-semialdehyde + NADP+ + Orthophosphate (R10931, EC 1.2.1.106). Catalysed by [amino group carrier protein]-6-phospho-L-2-aminoadipate/5-phospho-L-glutamate reductase: argC (HLASA_2172).
4) LysW-L-glutamate 5-semialdehyde => LysW-L-ornithine. LysW-L-glutamate 5-semialdehyde + L-Glutamate <=> LysW-L-ornithine + 2-Oxoglutarate (R10932, EC 2.6.1.-). Catalysed by [amino-group carrier protein]-gamma-(L-lysyl/L-ornithyl)-L-glutamate aminotransferase: argD (HLASA_2174).
5) LysW-L-ornithine => L-Ornithine. LysW-L-ornithine + H2O <=> L-Ornithine + alpha-Aminoadipate carrier protein LysW (R10933, EC 3.5.1.132). Catalysed by [amino group carrier protein]-lysine/ornithine hydrolase: argE2 (HLASA_2175).

[Isoleucine biosynthesis, pyruvate => 2-oxobutanoate (module M00535, complete in this genome)]
1) Pyruvate => (R)-2-Methylmalate. Acetyl-CoA + Pyruvate + H2O <=> (R)-2-Methylmalate + CoA (R07399, EC 2.3.3.21). Catalysed by (R)-citramalate synthase: leuA1 (HLASA_0556).
2) (R)-2-Methylmalate => 2-Methylmaleate. (R)-2-Methylmalate <=> 2-Methylmaleate + H2O (R03896, EC 4.2.1.35). Catalysed by 3-isopropylmalate/(R)-2-methylmalate dehydratase large subunit: leuC1 (HLASA_0249), leuC2 (HLASA_1848); 3-isopropylmalate/(R)-2-methylmalate dehydratase small subunit: leuD1 (HLASA_0250), leuD2 (HLASA_1849).
3) 2-Methylmaleate => D-erythro-3-Methylmalate. 2-Methylmaleate + H2O <=> D-erythro-3-Methylmalate (R03898, EC 4.2.1.35). Catalysed by 3-isopropylmalate/(R)-2-methylmalate dehydratase large subunit: leuC1, leuC2; 3-isopropylmalate/(R)-2-methylmalate dehydratase small subunit: leuD1, leuD2.
4) D-erythro-3-Methylmalate => 2-Oxobutanoate. 2-Oxobutanoate + CO2 + NADH + H+ <=> D-erythro-3-Methylmalate + NAD+ (R00994, EC 1.1.1.85). Catalysed by 3-isopropylmalate dehydrogenase: leuB (HLASA_1850).

[Citrate cycle, first carbon oxidation, oxaloacetate => 2-oxoglutarate (module M00010, complete in this genome)]
1) Oxaloacetate + Acetyl-CoA => Citrate. Citrate + CoA <=> Acetyl-CoA + H2O + Oxaloacetate (R00351, EC 2.3.3.1). Catalysed by citrate synthase: gltA2 (HLASA_0233), citZ (HLASA_1088).
2) Citrate => Isocitrate. Citrate <=> cis-Aconitate + H2O (R01325, EC 4.2.1.3). Catalysed by aconitate hydratase A / 2-methylisocitrate dehydratase: acnA (HLASA_0248). Then: Isocitrate <=> cis-Aconitate + H2O (R01900, EC 4.2.1.3). Catalysed by aconitate hydratase A / 2-methylisocitrate dehydratase: acnA. Alternatively: Citrate <=> Isocitrate (R01324, EC 4.2.1.3). Catalysed by aconitate hydratase A / 2-methylisocitrate dehydratase: acnA.
3) Isocitrate => 2-Oxoglutarate. Isocitrate + NADP+ <=> Oxalosuccinate + NADPH + H+ (R01899, EC 1.1.1.42). Catalysed by isocitrate dehydrogenase: icd (HLASA_1907). Then: Oxalosuccinate <=> 2-Oxoglutarate + CO2 (R00268, EC 1.1.1.42). Catalysed by isocitrate dehydrogenase: icd. Alternatively: Isocitrate + NADP+ <=> 2-Oxoglutarate + CO2 + NADPH + H+ (R00267, EC 1.1.1.42). Catalysed by isocitrate dehydrogenase: icd.

[Proline biosynthesis, glutamate => proline (module M00015, complete in this genome)]
1) L-Glutamate => L-Glutamyl 5-phosphate. ATP + L-Glutamate <=> ADP + L-Glutamyl 5-phosphate (R00239, EC 2.7.2.11). Catalysed by glutamate 5-kinase: proB (HLASA_1371).
2) L-Glutamyl 5-phosphate => L-Glutamate 5-semialdehyde. L-Glutamate 5-semialdehyde + Orthophosphate + NADP+ <=> L-Glutamyl 5-phosphate + NADPH + H+ (R03313, EC 1.2.1.41). Catalysed by glutamate-5-semialdehyde dehydrogenase: proA (HLASA_1372).
3) L-Glutamate 5-semialdehyde => (S)-1-Pyrroline-5-carboxylate. L-Glutamate 5-semialdehyde <=> (S)-1-Pyrroline-5-carboxylate + H2O (R03314). Non-enzymatic.
4) (S)-1-Pyrroline-5-carboxylate => L-Proline. L-Proline + NADP+ <=> (S)-1-Pyrroline-5-carboxylate + NADPH + H+ (R01251, EC 1.5.1.2). Catalysed by pyrroline-5-carboxylate reductase: proC (HLASA_1370).

[Arginine biosynthesis, ornithine => arginine (module M00844, complete in this genome)]
1) Carbamoyl phosphate + L-Ornithine => L-Citrulline. Carbamoyl phosphate + L-Ornithine <=> Orthophosphate + L-Citrulline (R01398, EC 2.1.3.3). Catalysed by ornithine carbamoyltransferase: argF (HLASA_0791).
2) L-Citrulline + L-Aspartate => N-(L-Arginino)succinate. ATP + L-Citrulline + L-Aspartate <=> AMP + Diphosphate + N-(L-Arginino)succinate (R01954, EC 6.3.4.5). Catalysed by argininosuccinate synthase: argG (HLASA_2168).
3) N-(L-Arginino)succinate => L-Arginine + Fumarate. N-(L-Arginino)succinate <=> Fumarate + L-Arginine (R01086, EC 4.3.2.1). Catalysed by argininosuccinate lyase: argH (HLASA_2169).

[Cysteine biosynthesis, serine => cysteine (module M00021, complete in this genome)]
1) L-Serine => O-Acetyl-L-serine. L-Serine + Acetyl-CoA <=> O-Acetyl-L-serine + CoA (R00586, EC 2.3.1.30). Catalysed by serine O-acetyltransferase: cysE (HLASA_1278).
2) O-Acetyl-L-serine + Hydrogen sulfide => L-Cysteine. O-Acetyl-L-serine + Hydrogen sulfide <=> L-Cysteine + Acetate (R00897, EC 2.5.1.47). Catalysed by cysteine synthase: cysK (HLASA_1279).

[Lysine biosynthesis, succinyl-DAP pathway, aspartate => lysine (module M00016, partly present)]
1) L-Aspartate => 4-Phospho-L-aspartate. Reaction R00480 (lysC), as in step 1 of module M00018.
2) 4-Phospho-L-aspartate => L-Aspartate 4-semialdehyde. Reaction R02291 (asd), as in step 2 of module M00018.
3) L-Aspartate 4-semialdehyde => (2S,4S)-4-Hydroxy-2,3,4,5-tetrahydrodipicolinate. L-Aspartate 4-semialdehyde + Pyruvate <=> (2S,4S)-4-Hydroxy-2,3,4,5-tetrahydrodipicolinate + H2O (R10147, EC 4.3.3.7). Catalysed by 4-hydroxy-tetrahydrodipicolinate synthase: dapA (HLASA_0715).
4) (2S,4S)-4-Hydroxy-2,3,4,5-tetrahydrodipicolinate => 2,3,4,5-Tetrahydrodipicolinate. 2,3,4,5-Tetrahydrodipicolinate + NAD+ + H2O <=> (2S,4S)-4-Hydroxy-2,3,4,5-tetrahydrodipicolinate + NADH + H+ (R04198, EC 1.17.1.8). Catalysed by 4-hydroxy-tetrahydrodipicolinate reductase: dapB (HLASA_0714). Alternatively: 2,3,4,5-Tetrahydrodipicolinate + NADP+ + H2O <=> (2S,4S)-4-Hydroxy-2,3,4,5-tetrahydrodipicolinate + NADPH + H+ (R04199, EC 1.17.1.8). Catalysed by 4-hydroxy-tetrahydrodipicolinate reductase: dapB.
5) 2,3,4,5-Tetrahydrodipicolinate => N-Succinyl-2-L-amino-6-oxoheptanedioate. Succinyl-CoA + 2,3,4,5-Tetrahydrodipicolinate + H2O <=> CoA + N-Succinyl-2-L-amino-6-oxoheptanedioate (R04365, EC 2.3.1.117). Catalysed by 2,3,4,5-tetrahydropyridine-2,6-dicarboxylate N-succinyltransferase: dapD (HLASA_0713).
6) N-Succinyl-2-L-amino-6-oxoheptanedioate => N-Succinyl-LL-2,6-diaminoheptanedioate. Reaction R04475. No gene is listed for this step.
7) N-Succinyl-LL-2,6-diaminoheptanedioate => LL-2,6-Diaminoheptanedioate. N-Succinyl-LL-2,6-diaminoheptanedioate + H2O <=> Succinate + LL-2,6-Diaminoheptanedioate (R02734, EC 3.5.1.18). Catalysed by succinyl-diaminopimelate desuccinylase: dapE (HLASA_0710).
8) LL-2,6-Diaminoheptanedioate <=> meso-2,6-Diaminoheptanedioate (R02735, EC 5.1.1.7). Catalysed by diaminopimelate epimerase: dapF (HLASA_0711).
9) meso-2,6-Diaminoheptanedioate => L-Lysine. meso-2,6-Diaminoheptanedioate <=> L-Lysine + CO2 (R00451, EC 4.1.1.20). Catalysed by diaminopimelate decarboxylase: lysA (HLASA_0712).

[Histidine biosynthesis, PRPP => histidine (module M00026, partly present)]
1) 5-Phospho-alpha-D-ribose 1-diphosphate => 1-(5-Phospho-D-ribosyl)-ATP. 1-(5-Phospho-D-ribosyl)-ATP + Diphosphate <=> ATP + 5-Phospho-alpha-D-ribose 1-diphosphate (R01071, EC 2.4.2.17). Catalysed by ATP phosphoribosyltransferase: hisG (HLASA_2088).
2) 1-(5-Phospho-D-ribosyl)-ATP => Phosphoribosyl-AMP. 1-(5-Phospho-D-ribosyl)-ATP + H2O <=> Phosphoribosyl-AMP + Diphosphate (R04035, EC 3.6.1.31). Catalysed by phosphoribosyl-ATP pyrophosphohydrolase: hisE (HLASA_0407).
3) Phosphoribosyl-AMP => 5-(5-Phospho-D-ribosylaminoformimino)-1-(5-phosphoribosyl)-imidazole-4-carboxamide. Phosphoribosyl-AMP + H2O <=> 5-(5-Phospho-D-ribosylaminoformimino)-1-(5-phosphoribosyl)-imidazole-4-carboxamide (R04037, EC 3.5.4.19). Catalysed by phosphoribosyl-AMP cyclohydrolase: hisL (HLASA_0127).
4) 5-(5-Phospho-D-ribosylaminoformimino)-1-(5-phosphoribosyl)-imidazole-4-carboxamide <=> N-(5'-Phospho-D-1'-ribulosylformimino)-5-amino-1-(5''-phospho-D-ribosyl)-4-imidazolecarboxamide (R04640, EC 5.3.1.16). Catalysed by phosphoribosylformimino-5-aminoimidazole carboxamide ribotide isomerase: hisA (HLASA_0124).
5) N-(5'-Phospho-D-1'-ribulosylformimino)-5-amino-1-(5''-phospho-D-ribosyl)-4-imidazolecarboxamide => D-erythro-1-(Imidazol-4-yl)glycerol 3-phosphate. N-(5'-Phospho-D-1'-ribulosylformimino)-5-amino-1-(5''-phospho-D-ribosyl)-4-imidazolecarboxamide + L-Glutamine <=> D-erythro-1-(Imidazol-4-yl)glycerol 3-phosphate + 1-(5'-Phosphoribosyl)-5-amino-4-imidazolecarboxamide + L-Glutamate (R04558, EC 4.3.2.10). Catalysed by imidazole glycerol-phosphate synthase subunit HisF: hisF (HLASA_1310); imidazole glycerol-phosphate synthase subunit HisH: hisH (HLASA_1989).
6) D-erythro-1-(Imidazol-4-yl)glycerol 3-phosphate => 3-(Imidazol-4-yl)-2-oxopropyl phosphate. D-erythro-1-(Imidazol-4-yl)glycerol 3-phosphate <=> 3-(Imidazol-4-yl)-2-oxopropyl phosphate + H2O (R03457, EC 4.2.1.19). Catalysed by imidazoleglycerol-phosphate dehydratase: hisB (HLASA_0123).
7) 3-(Imidazol-4-yl)-2-oxopropyl phosphate => L-Histidinol phosphate. L-Histidinol phosphate + 2-Oxoglutarate <=> 3-(Imidazol-4-yl)-2-oxopropyl phosphate + L-Glutamate (R03243, EC 2.6.1.9). Catalysed by histidinol-phosphate aminotransferase: hisC (HLASA_1535).
8) L-Histidinol phosphate => L-Histidinol. Reaction R03013. No gene is listed for this step.
9) L-Histidinol => L-Histidinal. L-Histidinol + NAD+ <=> L-Histidinal + NADH + H+ (R03012, EC 1.1.1.23). Catalysed by histidinol dehydrogenase: hisD (HLASA_1662).
10) L-Histidinal => L-Histidine. L-Histidinal + H2O + NAD+ <=> L-Histidine + NADH + H+ (R01163, EC 1.1.1.23). Catalysed by histidinol dehydrogenase: hisD.

[Methionine biosynthesis, aspartate => homoserine => methionine (module M00017, partly present)]
1) L-Aspartate => 4-Phospho-L-aspartate. Reaction R00480 (lysC), as in step 1 of module M00018.
2) 4-Phospho-L-aspartate => L-Aspartate 4-semialdehyde. Reaction R02291 (asd), as in step 2 of module M00018.
3) L-Aspartate 4-semialdehyde => L-Homoserine. Reaction R01773 (thrA), as in step 3 of module M00018. Alternatively: Reaction R01775 (thrA), as in step 3 of module M00018.
4) L-Homoserine => O-Succinyl-L-homoserine. Succinyl-CoA + L-Homoserine <=> CoA + O-Succinyl-L-homoserine (R01777, EC 2.3.1.46). Catalysed by homoserine O-acetyltransferase/O-succinyltransferase: metA (HLASA_2186).
5) O-Succinyl-L-homoserine => L-Cystathionine. Reaction R03260. No gene is listed for this step.
6) From the product of step 3: L-Homoserine => O-Phospho-L-homoserine. Reaction R01771 (thrB), as in step 4 of module M00018.
7) O-Phospho-L-homoserine => L-Cystathionine. Reaction R13363. No gene is listed for this step.
8) L-Cystathionine => L-Homocysteine. Reaction R01286. No gene is listed for this step.
9) L-Homocysteine => L-Methionine. 5-Methyltetrahydropteroyltri-L-glutamate + L-Homocysteine <=> Tetrahydropteroyltri-L-glutamate + L-Methionine (R04405, EC 2.1.1.14). Catalysed by 5-methyltetrahydropteroyltriglutamate--homocysteine methyltransferase: metE1 (HLASA_1652), metE2 (HLASA_1653).

[Shikimate pathway, phosphoenolpyruvate + erythrose-4P => chorismate (module M00022, partly present)]
1) Phosphoenolpyruvate + D-Erythrose 4-phosphate => 2-Dehydro-3-deoxy-D-arabino-heptonate 7-phosphate. Reaction R01826. No gene is listed for this step.
2) 2-Dehydro-3-deoxy-D-arabino-heptonate 7-phosphate => 3-Dehydroquinate. Reaction R03083. No gene is listed for this step.
3) 3-Dehydroquinate => 3-Dehydroshikimate. 3-Dehydroquinate <=> 3-Dehydroshikimate + H2O (R03084, EC 4.2.1.10). Catalysed by 3-dehydroquinate dehydratase I: aroD (HLASA_0623).
4) 3-Dehydroshikimate => Shikimate. Shikimate + NADP+ <=> 3-Dehydroshikimate + NADPH + H+ (R02413, EC 1.1.1.25). Catalysed by shikimate dehydrogenase: aroE (HLASA_0672).
5) Shikimate => Shikimate 3-phosphate. ATP + Shikimate <=> ADP + Shikimate 3-phosphate (R02412, EC 2.7.1.71). Catalysed by shikimate kinase: aroK (HLASA_1633).
6) Shikimate 3-phosphate => 5-O-(1-Carboxyvinyl)-3-phosphoshikimate. Phosphoenolpyruvate + Shikimate 3-phosphate <=> Orthophosphate + 5-O-(1-Carboxyvinyl)-3-phosphoshikimate (R03460, EC 2.5.1.19). Catalysed by 3-phosphoshikimate 1-carboxyvinyltransferase: aroA (HLASA_1626).
7) 5-O-(1-Carboxyvinyl)-3-phosphoshikimate => Chorismate. 5-O-(1-Carboxyvinyl)-3-phosphoshikimate <=> Chorismate + Orthophosphate (R01714, EC 4.2.3.5). Catalysed by chorismate synthase: aroC (HLASA_1625).

[Lysine biosynthesis, mediated by LysW, 2-aminoadipate => lysine (module M00031, partly present)]
1) L-2-Aminoadipate => LysW-gamma-L-alpha-aminoadipate. Reaction R09775. No gene is listed for this step.
2) LysW-gamma-L-alpha-aminoadipate => LysW-gamma-L-alpha-aminoadipyl 6-phosphate. LysW-gamma-L-alpha-aminoadipate + ATP <=> LysW-gamma-L-alpha-aminoadipyl 6-phosphate + ADP (R09776, EC 2.7.2.17). Catalysed by [amino group carrier protein]-L-2-aminoadipate/L-glutamate 6-kinase: argB.
3) LysW-gamma-L-alpha-aminoadipyl 6-phosphate => LysW-gamma-L-alpha-aminoadipate 6-semialdehyde. LysW-gamma-L-alpha-aminoadipyl 6-phosphate + NADPH + H+ <=> LysW-gamma-L-alpha-aminoadipate 6-semialdehyde + NADP+ + Orthophosphate (R09777, EC 1.2.1.103). Catalysed by [amino group carrier protein]-6-phospho-L-2-aminoadipate/5-phospho-L-glutamate reductase: argC.
4) LysW-gamma-L-alpha-aminoadipate 6-semialdehyde => LysW-gamma-L-lysine. LysW-gamma-L-alpha-aminoadipate 6-semialdehyde + L-Glutamate <=> LysW-gamma-L-lysine + 2-Oxoglutarate (R09778, EC 2.6.1.118). Catalysed by [amino-group carrier protein]-gamma-(L-lysyl/L-ornithyl)-L-glutamate aminotransferase: argD.
5) LysW-gamma-L-lysine => L-Lysine. LysW-gamma-L-lysine + H2O <=> L-Lysine + alpha-Aminoadipate carrier protein LysW (R09779, EC 3.5.1.130). Catalysed by [amino group carrier protein]-lysine/ornithine hydrolase: argE2.

[Phenylalanine biosynthesis, chorismate => phenylpyruvate => phenylalanine (module M00024, partly present)]
1) Chorismate <=> Prephenate (R01715, EC 5.4.99.5). Catalysed by chorismate mutase: HLASA_1632.
2) Prephenate => Phenylpyruvate. Prephenate <=> Phenylpyruvate + H2O + CO2 (R01373, EC 4.2.1.51). Catalysed by prephenate dehydratase: pheA (HLASA_2068).
3) Phenylpyruvate => L-Phenylalanine. L-Phenylalanine + 2-Oxoglutarate <=> Phenylpyruvate + L-Glutamate (R00694, EC 2.6.1.1, 2.6.1.9). Catalysed by aspartate aminotransferase: aspC3 (HLASA_0756), aspC4 (HLASA_1229); histidinol-phosphate aminotransferase: hisC.

[Tyrosine biosynthesis, chorismate => HPP => tyrosine (module M00025, partly present)]
1) Chorismate => Prephenate. Reaction R01715 (HLASA_1632), as in step 1 of module M00024.
2) Prephenate => 3-(4-Hydroxyphenyl)pyruvate. Prephenate + NAD+ <=> 3-(4-Hydroxyphenyl)pyruvate + CO2 + NADH + H+ (R01728, EC 1.3.1.12). Catalysed by prephenate dehydrogenase: tyrA (HLASA_1629).
3) 3-(4-Hydroxyphenyl)pyruvate => L-Tyrosine. L-Tyrosine + 2-Oxoglutarate <=> 3-(4-Hydroxyphenyl)pyruvate + L-Glutamate (R00734, EC 2.6.1.1, 2.6.1.9). Catalysed by aspartate aminotransferase: aspC3, aspC4; histidinol-phosphate aminotransferase: hisC.

[Serine biosynthesis, glycerate-3P => serine (module M00020, partly present)]
1) 3-Phospho-D-glycerate <=> 3-Phosphonooxypyruvate. 3-Phospho-D-glycerate + NAD+ <=> 3-Phosphonooxypyruvate + NADH + H+ (R01513, EC 1.1.1.95). Catalysed by D-3-phosphoglycerate dehydrogenase / 2-oxoglutarate reductase: serA2 (HLASA_2184).
2) 3-Phosphonooxypyruvate <=> O-Phospho-L-serine. Reaction R04173. No gene is listed for this step.
3) O-Phospho-L-serine => L-Serine. O-Phospho-L-serine + H2O <=> L-Serine + Orthophosphate (R00582, EC 3.1.3.3). Catalysed by phosphoserine phosphatase: pspH2 (HLASA_2185).

[Further reactions]
- N-Acetyl-L-citrulline => L-Citrulline. N-Acetyl-L-citrulline + H2O <=> Acetate + L-Citrulline (R09107, EC 3.5.1.16). Catalysed by acetylornithine deacetylase: argE1 (HLASA_0386).
- L-Threonine => 2-Oxobutanoate. L-Threonine <=> 2-Oxobutanoate + Ammonia (R00996, EC 4.3.1.19). Catalysed by threonine dehydratase: ilvA (HLASA_0234).
- L-Methionine => S-Adenosyl-L-methionine. Orthophosphate + Diphosphate + S-Adenosyl-L-methionine <=> ATP + L-Methionine + H2O (R00177, EC 2.5.1.6). Catalysed by S-adenosylmethionine synthetase: metK (HLASA_1028), mat (HLASA_1573).
- N-Acetylornithine => L-Ornithine. N-Acetylornithine + H2O <=> Acetate + L-Ornithine (R00669, EC 3.5.1.16). Catalysed by acetylornithine deacetylase: argE1.
- D-Ribulose 5-phosphate <=> D-Ribose 5-phosphate. D-Ribose 5-phosphate <=> D-Ribulose 5-phosphate (R01056, EC 5.3.1.6). Catalysed by ribose 5-phosphate isomerase A: rpiA (HLASA_2110).
- D-Fructose 1,6-bisphosphate <=> D-Glyceraldehyde 3-phosphate. D-Fructose 1,6-bisphosphate <=> Glycerone phosphate + D-Glyceraldehyde 3-phosphate (R01068, EC 4.1.2.13). Catalysed by fructose-bisphosphate aldolase, class I: fba2 (HLASA_1209); fructose-bisphosphate aldolase / 2-amino-3,7-dideoxy-D-threo-hept-6-ulosonate synthase: fba1 (HLASA_0619).
- L-Arogenate => L-Phenylalanine. L-Arogenate <=> L-Phenylalanine + H2O + CO2 (R00691, EC 4.2.1.51). Catalysed by prephenate dehydratase: pheA.
- D-Ribose 5-phosphate => 5-Phospho-alpha-D-ribose 1-diphosphate. ATP + D-Ribose 5-phosphate <=> AMP + 5-Phospho-alpha-D-ribose 1-diphosphate (R01049, EC 2.7.6.1). Catalysed by ribose-phosphate pyrophosphokinase: prsA (HLASA_0142).
- 3-Methyl-2-oxobutanoic acid => alpha-Isopropylmalate. alpha-Isopropylmalate + CoA <=> Acetyl-CoA + 3-Methyl-2-oxobutanoic acid + H2O (R01213, EC 2.3.3.13). Catalysed by 2-isopropylmalate synthase: leuA2 (HLASA_1844).
- alpha-Isopropylmalate => (2R,3S)-3-Isopropylmalate. (2R,3S)-3-Isopropylmalate <=> alpha-Isopropylmalate (R10170, EC 4.2.1.33). Catalysed by 3-isopropylmalate/(R)-2-methylmalate dehydratase large subunit: leuC1, leuC2; 3-isopropylmalate/(R)-2-methylmalate dehydratase small subunit: leuD1, leuD2.
- (2R,3S)-3-Isopropylmalate => 4-Methyl-2-oxopentanoate. (2R,3S)-3-Isopropylmalate + NAD+ <=> 4-Methyl-2-oxopentanoate + CO2 + NADH + H+ (R10052, EC 1.1.1.85). Catalysed by 3-isopropylmalate dehydrogenase: leuB.
- L-Aspartate <=> Oxaloacetate. L-Aspartate + 2-Oxoglutarate <=> Oxaloacetate + L-Glutamate (R00355, EC 2.6.1.1). Catalysed by aspartate aminotransferase: aspC3, aspC4.
- L-Glutamate => L-Glutamine. ATP + L-Glutamate + Ammonia <=> ADP + Orthophosphate + L-Glutamine (R00253, EC 6.3.1.2). Catalysed by glutamine synthetase: glnA1 (HLASA_0083), glnA2 (HLASA_1997).
- L-Threonine <=> Glycine. L-Threonine <=> Glycine + Acetaldehyde (R00751, EC 4.1.2.48). Catalysed by threonine aldolase: HLASA_2161.
- Glycine <=> L-Serine. 5,10-Methylenetetrahydrofolate + Glycine + H2O <=> Tetrahydrofolate + L-Serine (R00945, EC 2.1.2.1). Catalysed by glycine hydroxymethyltransferase: glyA (HLASA_1378).
- L-Serine => Pyruvate. L-Serine <=> Pyruvate + Ammonia (R00220, EC 4.3.1.19). Catalysed by threonine dehydratase: ilvA.
- (S)-1-Pyrroline-5-carboxylate => L-Proline. L-Proline + NAD+ <=> (S)-1-Pyrroline-5-carboxylate + NADH + H+ (R01248, EC 1.5.1.2). Catalysed by pyrroline-5-carboxylate reductase: proC.
- O-Phospho-L-serine => L-Cysteine. O-Phospho-L-serine + Hydrogen sulfide <=> L-Cysteine + Orthophosphate (R07274, EC 2.5.1.47). Catalysed by cysteine synthase: cysK.
- L-Histidinol => L-Histidine. L-Histidinol + 2 NAD+ + H2O <=> L-Histidine + 2 NADH + 2 H+ (R01158, EC 1.1.1.23). Catalysed by histidinol dehydrogenase: hisD.
- L-Leucine <=> 4-Methyl-2-oxopentanoate. L-Leucine + 2-Oxoglutarate <=> 4-Methyl-2-oxopentanoate + L-Glutamate (R01090, EC 2.6.1.42). Catalysed by branched-chain amino acid aminotransferase: ilvE, pabC.

[Modules complete in this genome]
- Valine/isoleucine biosynthesis, pyruvate => valine / 2-oxobutanoate => isoleucine (M00019)
- Cysteine biosynthesis, serine => cysteine (M00021)
- Tryptophan biosynthesis, chorismate => tryptophan (M00023)
- Citrate cycle, first carbon oxidation, oxaloacetate => 2-oxoglutarate (M00010)
- Glycolysis, core module involving three-carbon compounds (M00002)
- PRPP biosynthesis, ribose-5P => PRPP (M00005)
- Proline biosynthesis, glutamate => proline (M00015)
- Threonine biosynthesis, aspartate => homoserine => threonine (M00018)
- Ornithine biosynthesis, mediated by LysW, glutamate => ornithine (M00763)
- Isoleucine biosynthesis, pyruvate => 2-oxobutanoate (M00535)
- Isoleucine biosynthesis, threonine => 2-oxobutanoate => isoleucine (M00570)
- Leucine biosynthesis, 2-oxoisovalerate => 2-oxoisocaproate (M00432)
- Arginine biosynthesis, ornithine => arginine (M00844)
